One subsystem of iQY1018 (faepimnipa/GEMs_bacteria), a genome-scale metabolic model of an organism or community that the file does not name: 5 reactions and 5 genes.
The model file names no subsystems; reactions are grouped by the subsystem or pathway that their identifiers have in BiGG, VMH, KEGG or MetaCyc, so a group may be only a fragment of its pathway.

reaction | equation | compartment | EC | gene rule | PMID
ATP:4-amino-5-hydroxymethyl-2-methylpyrimidine 5-phosphotransferase | ATP + Toxopyrimidine -> ADP + 4-Amino-5-phosphomethyl-2-methylpyrimidine + H+ | cytosol | 2.7.1.49 | PST_3756 | -
1-Deoxy-D-xylulose-5-phosphate pyruvate-lyase (carboxylating) | Pyruvate + H+ + Glyceraldehyde3-phosphate -> CO2 + 1-deoxy-D-xylulose5-phosphate | cytosol | 2.2.1.7 | PST_3706 | -
glycine oxidase | Glycine -> 3 H+ + Iminoglycine | cytosol | 1.4.3.19 | PST_0976 | -
2-Methyl-4-amino-5-hydroxymethylpyrimidine-diphosphate:4-methyl-5- | H+ + 4-Methyl-5--2-phosphoethyl-thiazole + 4-Amino-2-methyl-5-diphosphomethylpyrimidine <-> PPi + Thiamine phosphate | cytosol | 2.5.1.3 | PST_3757 | -
ATP:thiamin-phosphate phosphotransferase | ATP + Thiamine phosphate <-> ADP + TPP | cytosol | 2.7.4.16 | PST_0840 | -

Genes: PST_3756, PST_3706, PST_0976, PST_3757, PST_0840

Subsystem: Thiamine metabolism